One subsystem of Lreu_LR9 (Lactobacillus_reuteri_MM41A_GEM), a genome-scale metabolic model of Limosilactobacillus reuteri: 56 reactions and 98 genes.
The model file names no subsystems; reactions are grouped by the subsystem or pathway that their identifiers have in BiGG, VMH, KEGG or MetaCyc, so a group may be only a fragment of its pathway.

reaction | equation | compartment | EC | gene rule | PMID
Adenosine hydrolase | Adenosine + H2O -> Adenine + D-Ribose | cytosol | 3.2.2.1, 3.2.2.7, 3.2.2.8 | DKZ35_07920 or lp_2825_missing or DKZ35_08970 | -
Ribokinase | ATP + D-Ribose -> ADP + H+ + Alpha-D-Ribose 5-phosphate | cytosol | 2.7.1.15 | (DKZ35_07195 or (lp_3660_missing or lp_0500_missing or DKZ35_10590)) or (DKZ35_00435 or DKZ35_07195) | -
Phosphopentomutase | Alpha-D-Ribose 1-phosphate <-> Alpha-D-Ribose 5-phosphate | cytosol | 5.4.2.-, 5.4.2.2, 5.4.2.7 | DKZ35_10195 or DKZ35_00545 | -
Ribose 5-phosphate phosphatase | H2O + Alpha-D-Ribose 5-phosphate -> Phosphate + D-Ribose | cytosol | - | b2293_missing or b2690_missing or DKZ35_02815 or DKZ35_02905 or DKZ35_05480 | -
Alcohol dehydrogenase (glycerol) | D-Glyceraldehyde + H+ + NADH <-> Glycerol + NAD+ | cytosol | 1.1.1.21, 1.1.1.72 | ((DKZ35_08460 or (DKZ35_07045 or DKZ35_01780)) or (DKZ35_08460 or lp_1665_missing)) or (DKZ35_03505 or DKZ35_08460) | -
Glycerol dehydrogenase | Glycerol + NAD+ -> Dihydroxyacetone + H+ + NADH | cytosol | 1.1.1.6 | DKZ35_01980 | -
Dihydroxyacetone phosphotransferase | Dihydroxyacetone + Phosphoenolpyruvate -> Dihydroxyacetone phosphate + Pyruvate | cytosol | 2.7.1.121 | ((DKZ35_07320 and LLMG_RS01350_missing and LLMG_RS01335_missing and LLMG_RS01355_missing and DKZ35_09435) or (b2415_missing and b1198_missing and b1200_missing and DKZ35_07315 and b1199_missing)) or (((lp_0166_missing and lp_0169_missing) and lp_0170_missing and DKZ35_07320 and DKZ35_09435) or ((lp_0168_missing and lp_0169_missing) and lp_0170_missing and DKZ35_07320 and DKZ35_09435)) | -
Alkaline phosphatase | Dihydroxyacetone phosphate + H2O -> Dihydroxyacetone + Phosphate | cytosol | 3.1.3.-, 3.1.3.1, 3.1.3.2 | DKZ35_04330 or DKZ35_01985 | -
Glycerol-3-phosphate dehydrogenase (NADP) | Glycerol 3-phosphate + NADP+ <-> Dihydroxyacetone phosphate + H+ + NADPH | cytosol | 1.1.1.94 | DKZ35_03520 | -
Tagatose-bisphosphate aldolase | D-Tagatose 1,6-biphosphate <-> Dihydroxyacetone phosphate + Glyceraldehyde 3-phosphate | cytosol | 4.1.2.40 | (b3132_missing and DKZ35_05415) or (b2095_missing and b2096_missing) | -
Glycerol kinase | ATP + Glycerol -> ADP + Glycerol 3-phosphate + H+ | cytosol | 2.7.1.30 | (LLMG_RS05335_missing or DKZ35_08215) or (lp_0834_missing or DKZ35_08215) | -
Glycerol-3-phosphatase | Glycerol 3-phosphate + H2O -> Glycerol + Phosphate | cytosol | 3.1.3.21 | DKZ35_02815 or DKZ35_02905 | -
L-arabinose isomerase | L-Arabinose <-> L-Ribulose | cytosol | 5.3.1.4, 5.3.1.5 | DKZ35_07225 | -
L-ribulokinase (L-ribulose) | ATP + L-Ribulose -> ADP + H+ + L-Ribulose 5-phosphate | cytosol | 2.7.1.16 | DKZ35_07215 | -
L-ribulose-phosphate 4-epimerase | L-Ribulose 5-phosphate <-> D-Xylulose 5-phosphate | cytosol | 5.1.3.4 | b4198_missing or DKZ35_07220 or b3583_missing | -
6-phospho-beta-glucosidase | 6-Phospho-beta-D-glucosyl-(1,4)-D-glucose + H2O -> D-Glucose 6-phosphate + D-Glucose | cytosol | - | DKZ35_10515 | -
Phosphoglucomutase | D-Glucose 1-phosphate <-> D-Glucose 6-phosphate | cytosol | 5.4.2.2, 5.4.2.5, 5.4.2.8 | (DKZ35_07170 or (b0688_missing or b2690_missing or DKZ35_01675)) or DKZ35_03565 | -
D-glucose O-acetyltransferase | Acetyl-CoA + D-Glucose <-> 6-Acetyl-D-glucose + CoA | cytosol | 2.3.1.79 | DKZ35_07230 | -
maltose phosphorylase | Phosphate + Trehalose <-> Beta D Glucose 1 phosphate + D-Glucose | cytosol | - | DKZ35_01670 | -
Cytidine hydrolase | Cytidine + H2O -> Cytosine + D-Ribose | cytosol | 3.2.2.3, 3.2.2.8 | DKZ35_03375 or b2162_missing or DKZ35_08970 | -
2,5-diketo-D-gluconate reductase | 2,5-diketo-D-gluconate + H+ + NADPH -> 2-Dehydro-L-gulonate + NADP+ | cytosol | - | (DKZ35_07985 or b0207_missing) or (DKZ35_07985 or DKZ35_04265 or DKZ35_07235 or DKZ35_05885) | -
2,5-diketo-D-gluconate reductase (NADH) | 2,5-diketo-D-gluconate + H+ + NADH -> 5-Dehydro-D-gluconate + NAD+ | cytosol | - | DKZ35_07985 or DKZ35_04265 or DKZ35_07235 or DKZ35_05885 | -
2,5-diketo-D-gluconate reductase (NADPH) | 2,5-diketo-D-gluconate + H+ + NADPH -> 5-Dehydro-D-gluconate + NADP+ | cytosol | 1.1.1.-, 1.1.1.215 | DKZ35_07985 or DKZ35_04265 or DKZ35_07235 or DKZ35_05885 | -
Deoxyribokinase | ATP + Deoxyribose -> 2-Deoxy-D-ribose 5-phosphate + ADP + H+ | cytosol | 2.7.1.15 | (DKZ35_07195 or (lp_0500_missing or DKZ35_10590 or lp_3660_missing)) or (DKZ35_00435 or DKZ35_07195) | -
Deoxyribose-phosphate aldolase | 2-Deoxy-D-ribose 5-phosphate -> Acetaldehyde + Glyceraldehyde 3-phosphate | cytosol | 4.1.2.4 | DKZ35_10200 | -
aldehyde dehydrogenase (acetaldehyde, NAD) | Acetaldehyde + H2O + NAD+ -> Acetate + 2 H+ + NADH | cytosol | 1.2.1.3, 1.2.1.5 | DKZ35_01780 | -
Phosphopentomutase 2 (deoxyribose) | 2-Deoxy-D-ribose 1-phosphate <-> 2-Deoxy-D-ribose 5-phosphate | cytosol | 5.4.2.7 | DKZ35_10195 or DKZ35_00545 | -
Erythrose-4-phosphate phosphatase | D-Erythrose 4-phosphate + H2O -> D-erythrose + Phosphate | cytosol | - | b3826_missing or b2293_missing or DKZ35_02815 or b2690_missing or b1727_missing | -
D-fructose 1-phosphate phosphatase | D-Fructose 1-phosphate + H2O -> D-Fructose + Phosphate | cytosol | - | DKZ35_02815 or b2690_missing or b2293_missing or DKZ35_05480 | -
Hexokinase (D-fructose:ATP) | ATP + D-Fructose -> ADP + D-Fructose 6-phosphate + H+ | cytosol | 2.7.1.1, 2.7.1.4 | DKZ35_03145 | -
D-fructose 6-phosphate phosphatase | D-Fructose 6-phosphate + H2O -> D-Fructose + Phosphate | cytosol | - | b2293_missing or DKZ35_05480 or DKZ35_02815 or b2690_missing or b3826_missing | -
mannitol-1-phosphate 5-dehydrogenase | D-Mannitol 1-phosphate + NAD+ <-> D-Fructose 6-phosphate + H+ + NADH | cytosol | 1.1.1.17 | DKZ35_02125 | -
Mannose-6-phosphate isomerase | D-Mannose 6-phosphate <-> D-Fructose 6-phosphate | cytosol | 5.3.1.8 | DKZ35_08520 | -
Glucosamine-6-phosphate deaminase | D-Glucosamine 6-phosphate + H2O -> D-Fructose 6-phosphate + Ammonium | cytosol | 3.5.99.6 | DKZ35_09970 | -
a galactosidase melibiose | H2O [cytosol] + Melibiose [default] -> D-Galactose [cytosol] + D-Glucose [cytosol] | several | 3.2.1.22 | DKZ35_03155 | -
Galactokinase | ATP + D-Galactose <-> ADP + Alpha-D-Galactose 1-phosphate + H+ | cytosol | 2.7.1.6 | DKZ35_04315 | -
Gamma-glutamyl-gamma-aminobutyric acid hydrolase | Gamma-glutamyl-gamma aminobutyric acid + H2O -> 4-Aminobutanoate + L-Glutamate | cytosol | 3.5.1.94 | DKZ35_08735 | -
Gluconokinase | ATP + D Gluconate -> 6-Phospho-D-gluconate + ADP + H+ | cytosol | 2.7.1.12 | DKZ35_01220 | -
B-galactosidase | H2O + Lactose -> D-Galactose + D-Glucose | cytosol | 3.2.1.108, 3.2.1.23 | (DKZ35_01955 and DKZ35_01950) or (DKZ35_01950 or DKZ35_10700) | -
Maltodextrin glucosidase (maltoheptaose) | H2O + Maltoheptaose -> D-Glucose + Maltohexaose | cytosol | 3.2.1.20 | DKZ35_10420 | -
Maltodextrin glucosidase (maltohexaose) | H2O + Maltohexaose -> D-Glucose + Maltopentaose | cytosol | 3.2.1.20 | DKZ35_10420 | -
Maltodextrin glucosidase (maltopentaose) | H2O + Maltopentaose -> D-Glucose + Maltotetraose | cytosol | 3.2.1.20, 3.2.1.74 | DKZ35_10420 | -
Maltodextrin glucosidase (maltotetraose) | H2O + Maltotetraose -> D-Glucose + Maltotriose | cytosol | - | DKZ35_10420 | -
Maltodextrin glucosidase (maltotriose) | H2O + Maltotriose -> D-Glucose + Maltose | cytosol | 3.2.1.20 | DKZ35_10420 | -
Maltose O-acetyltransferase | Acetyl-CoA + Maltose -> Acetyl-maltose + CoA | cytosol | 2.3.1.79 | ((DKZ35_07115 or LLMG_RS08595_missing) or DKZ35_07230) or (lp_2550_missing or lp_2878_missing or DKZ35_07230) | -
Oxalyl-CoA decarboxylase | H+ + Oxalyl-CoA -> CO2 + Formyl-CoA(4-) | cytosol | 4.1.1.8 | DKZ35_07285 | -
phosphoglycolate phosphatase | 2-Phosphoglycolate + H2O -> Glycolate + Phosphate | cytosol | 3.1.3.18 | DKZ35_05365 | -
phosphomannomutase | D-Mannose 1-phosphate [default] <-> D-Mannose 6-phosphate [cytosol] | several | 5.4.2.8 | DKZ35_03565 | -
Mannose 6-phosphate phosphatase | H2O + D-Mannose 6-phosphate -> D-Mannose + Phosphate | cytosol | - | DKZ35_05480 or DKZ35_02815 or b1727_missing or b3826_missing | -
propanediol dehydratase | (R)-Propane-1,2-diol -> H2O + Propanal | cytosol | 4.2.1.28 | DKZ35_02460 and DKZ35_02465 and DKZ35_02470 | -
Phosphate acetyltransferase | Phosphate + Propanoyl-CoA -> CoA + Propanoyl phosphate | cytosol | 2.3.1.222, 2.3.1.8 | DKZ35_11080 or DKZ35_02435 | -
alpha-glucoside glucohydrolase | H2O [cytosol] + Sucrose [default] -> D-Fructose [cytosol] + D-Glucose [cytosol] | several | 2.4.1.10, 2.4.1.4, 2.4.1.9 | DKZ35_08200 | -
UDPglucose 4-epimerase | UDPglucose <-> UDPgalactose | cytosol | 5.1.3.2 | DKZ35_01685 or lp_1200_missing or lp_2105_missing or lp_3481_missing | -
Ureidoglycolate dehydrogenase | NAD+ + (-)-Ureidoglycolate -> H+ + NADH + Oxalureate | cytosol | 1.1.1.154, 1.1.1.350 | DKZ35_03665 | -
Uridine hydrolase | H2O + Uridine -> D-Ribose + Uracil | cytosol | 3.2.2.3 | DKZ35_03375 or b2162_missing or DKZ35_08970 | -
Xylulokinase | ATP + D-Xylulose -> ADP + H+ + D-Xylulose 5-phosphate | cytosol | 2.7.1.17 | (b0063_missing or DKZ35_01220) or DKZ35_11780 | -

Subsystem: Alternate Carbon Metabolism